Exchange and demand reactions in an organism or community that the file does not name
Subsystem of Marino_base (Unsaif/metabolic_modelling_advancements), a genome-scale metabolic model of an organism or community that the file does not name. It holds 128 reactions.

Boundary reactions, extracellular space, both ways: D-Glucose; H2O; H+; 2-Phosphoglycolate; L-Leucine; 3-Methylbutanoic acid; L-Alanine; Chloride; L-alanine-D-glutamate-meso-2,6-diaminoheptanedioate-D-alanine; Acetaldehyde; Acetate; Choline; Phosphate; Ammonium; Adenine; Acetamide; L-Asparagine; L-Glutamine; Glycine; L-Arginine; Maltose; N-Acetyl-D-glucosamine(anhydrous)N-Acetylmuramic acid; Fe3+; L-Lysine; L-Aspartate; Arsenite; Arsenate; Potassium; L-Proline; Methanol; Butyrate (n-C4:0); Benzoate; Calcium; Citrate; Magnesium; Mn2+; Co2+; Zinc; Succinate; Formate; Cold adapted KDO(2)-lipid (A); Oxalate; CO2; Cytosine; Cu2+; Cu+; Cyanate; O2; L-Cystathionine; L-Glutamate; Decanoate (n-C10:0); Dodecanoate (n-C12:0); Hexadecanoate (n-C16:0); Hexadecenoate (n-C16:1); Octadecanoate (n-C18:0); Octadecenoate (n-C18:1); Tetradecanoate (n-C14:0); Ethanol; H2; Fe2+; Fe-enterobactin; Formamide; D-Fructose; Sn-Glycero-3-phosphoethanolamine; Reduced glutathione; D-Gluconate; D-Glucuronate; Glycerol 3-phosphate; Glycine betaine; Glycerol; Oxidized glutathione; Hydrogen peroxide; Guanine; Hydrogen sulfide; L-Histidine; 4-Hydroxyphenylacetate; Hypoxanthine; L-Isoleucine; Isethionic acid; KDO(2)-lipid IV(A); KDO(2)-lipid (A); D-Malate; D-Mannose; L-Methionine; L Methionine S oxide; L methionine R oxide; Molybdate; Undecaprenyl diphosphate; Methanesulfonate; M-Xylene; Nitrite; Nitrate; Octanoate (n-C8:0); Phenylacetic acid; Propionate (n-C3:0); L-Prolinylglycine; Putrescine; P-methyltoluene; Pyruvate; Sulfate; Urate; L-Valine; Spermidine; D-Ribose; Salmochelin-S4; Sulfite; Sulfur; Sucrose; L-tartrate; Trimethylamine; Trimethylamine N-oxide; Toluene; Trehalose; Thiosulfate; Tetradecenoate (n-C14:1); Undecaprenyl phosphate; Uracil; Xanthine; Xanthosine; D-Xylose.

Boundary reactions, cytosol, leaves the system: 2-Octaprenyl-6-hydroxyphenol; P-Cresol; 4-Hydroxy-benzyl alcohol; 5'-deoxyribose; Bis-molybdopterin guanine dinucleotide; Heme O; Lipoate (protein bound); Siroheme.